Pyruvate metabolism in Peptacetobacter hiranonis
Subsystem of 89152.14 (emmamglass/ProbioticsAndWomensHealth), a genome-scale metabolic model of Peptacetobacter hiranonis. It holds 6 reactions and 15 genes.
The model file names no subsystems; reactions are grouped by the subsystem or pathway that their identifiers have in BiGG, VMH, KEGG or MetaCyc, so a group may be only a fragment of its pathway.
Identifiers like spiu:SPICUR_03650 are KEGG genes, often of other species, which seem to stand in for this genome's matching genes.

- 2 Cytochrome c3+ + L-Lactate <=> Pyruvate + 2 H+ + 2 Cytochrome c2+ in the cytosol. L-Lactate Dehydrogenase (Ferricytochrome) (EC 1.1.2.3), encoded by spiu:SPICUR_03650.
- CoA + Pyruvate <=> Acetyl-CoA + Formate in the cytosol. Pyruvate Formate Lyase (EC 2.3.1.54), encoded by cbn:CbC4_2142 or phx:KGNDJEFE_01011 or phx:KGNDJEFE_00387 or phx:KGNDJEFE_02053.
- NAD + L-Malate <=> NADH + CO2 + Pyruvate in the cytosol. 'malic' enzyme (EC 1.1.1.38, 1.1.1.39), encoded by phx:KGNDJEFE_01794.
- NTP + Pyruvate <=> NDP + Phosphoenolpyruvate + H+ in the cytosol. NTP:pyruvate O2-phosphotransferase (EC 2.7.1.40), encoded by phx:KGNDJEFE_00464.
- (R)-S-Lactoylglutathione + H2O <=> D-Lactate + GSH + H+ in the cytosol. Glyoxalase Ii (EC 3.1.2.6), encoded by phx:KGNDJEFE_01893 or clj:CLJU_c05640 or ccoc:CCON33237_1288 or gah:GAH_01147 or phx:KGNDJEFE_00345 or haxi:HAALTHF_35130n or seqo:SE1039_13780.
- (R)-S-Lactoylglutathione <=> 2-Oxopropanal + GSH in the cytosol. (R)-S-Lactoylglutathione methylglyoxal-lyase (isomerizing) (EC 4.4.1.5), encoded by phx:KGNDJEFE_00636.